Model Exported from COBRA Toolbox (emilpaulitz/PCM): galactolipid synthesis, prokaryotic pathway
Organism: an organism or community that the file does not name
36 reactions and 4 genes.

- UDP-alpha-D-galactose [chloroplast] + [GL0201] DG(16:0/16:0) [chloroplastMembrane] + 0.44804 prot_standard [chloroplast] → Uridine diphosphate [chloroplast] + H+, proton [chloroplast] + [GL0501] MGDG(16:0/16:0) [chloroplastMembrane]. monogalactosyldiacylglycerol synthase (EC 2.4.1.46), no gene assigned.
- O2, oxygen [chloroplast] + 2 H+, proton [chloroplast] + 2 Reduced ferredoxin [chloroplast] + [GL0501] MGDG(16:0/16:0) [chloroplastMembrane] + 58.6405 prot_G00689 [chloroplast] → 2 H2O, water [chloroplast] + 2 Oxidized ferredoxin [chloroplast] + [GL0501] MGDG(16:0/16:1(7Z)) [chloroplastMembrane]. palmitoyl-(glycerolipid) 7-desaturase (EC 1.14.19.42), encoded by ATBla_1_3G25000.
- O2, oxygen [chloroplast] + 2 H+, proton [chloroplast] + 2 Reduced ferredoxin [chloroplast] + [GL0501] MGDG(16:0/16:1(7Z)) [chloroplastMembrane] + 58.6405 prot_G00689 [chloroplast] → 2 H2O, water [chloroplast] + 2 Oxidized ferredoxin [chloroplast] + [GL0501] MGDG(16:1(7Z)/16:1(7Z)) [chloroplastMembrane]. palmitoyl-(glycerolipid) 7-desaturase (EC 1.14.19.42), encoded by ATBla_1_3G25000.
- O2, oxygen [chloroplast] + 2 H+, proton [chloroplast] + 2 Reduced ferredoxin [chloroplast] + [GL0501] MGDG(16:1(7Z)/16:1(7Z)) [chloroplastMembrane] + 91.6688 prot_G01143 [chloroplast] → 2 H2O, water [chloroplast] + 2 Oxidized ferredoxin [chloroplast] + [GL0501] MGDG(16:1(7Z)/16:2(7Z,10Z)) [chloroplastMembrane]. omega-6 fatty acid desaturase, chloroplastic (EC 1.14.19.23), encoded by ATBla_1_4G37880.
- O2, oxygen [chloroplast] + 2 H+, proton [chloroplast] + 2 Reduced ferredoxin [chloroplast] + [GL0501] MGDG(16:1(7Z)/16:2(7Z,10Z)) [chloroplastMembrane] + 91.6688 prot_G01143 [chloroplast] → 2 H2O, water [chloroplast] + 2 Oxidized ferredoxin [chloroplast] + [GL0501] MGDG(16:2(7Z,10Z)/16:2(7Z,10Z)) [chloroplastMembrane]. omega-6 fatty acid desaturase, chloroplastic (EC 1.14.19.23), encoded by ATBla_1_4G37880.
- O2, oxygen [chloroplast] + 2 H+, proton [chloroplast] + 2 Reduced ferredoxin [chloroplast] + [GL0501] MGDG(16:2(7Z,10Z)/16:2(7Z,10Z)) [chloroplastMembrane] + 70.4346 prot_G00866 [chloroplast] → 2 H2O, water [chloroplast] + 2 Oxidized ferredoxin [chloroplast] + [GL0501] MGDG(16:2(7Z,10Z)/16:3(7Z,10Z,13Z)) [chloroplastMembrane]. sn-2 acyl-lipid omega-3 desaturase, chloroplastic (EC 1.14.19.35), encoded by ATBla_1_3G19980.
- O2, oxygen [chloroplast] + 2 H+, proton [chloroplast] + 2 Reduced ferredoxin [chloroplast] + [GL0501] MGDG(16:2(7Z,10Z)/16:2(7Z,10Z)) [chloroplastMembrane] + 69.1585 prot_G01463 [chloroplast] → 2 H2O, water [chloroplast] + 2 Oxidized ferredoxin [chloroplast] + [GL0501] MGDG(16:2(7Z,10Z)/16:3(7Z,10Z,13Z)) [chloroplastMembrane]. sn-2 acyl-lipid omega-3 desaturase, chloroplastic (EC 1.14.19.35), encoded by ATBla_1_5G14400.
- O2, oxygen [chloroplast] + 2 H+, proton [chloroplast] + 2 Reduced ferredoxin [chloroplast] + [GL0501] MGDG(16:0/16:1(7Z)) [chloroplastMembrane] + 91.6688 prot_G01143 [chloroplast] → 2 H2O, water [chloroplast] + 2 Oxidized ferredoxin [chloroplast] + [GL0501] MGDG(16:0/16:2(7Z,10Z)) [chloroplastMembrane]. omega-6 fatty acid desaturase, chloroplastic (EC 1.14.19.23), encoded by ATBla_1_4G37880.
- O2, oxygen [chloroplast] + 2 H+, proton [chloroplast] + 2 Reduced ferredoxin [chloroplast] + [GL0501] MGDG(16:0/16:2(7Z,10Z)) [chloroplastMembrane] + 70.4346 prot_G00866 [chloroplast] → 2 H2O, water [chloroplast] + 2 Oxidized ferredoxin [chloroplast] + [GL0501] MGDG(16:0/16:3(7Z,10Z,13Z)) [chloroplastMembrane]. sn-2 acyl-lipid omega-3 desaturase, chloroplastic (EC 1.14.19.35), encoded by ATBla_1_3G19980.
- O2, oxygen [chloroplast] + 2 H+, proton [chloroplast] + 2 Reduced ferredoxin [chloroplast] + [GL0501] MGDG(16:0/16:2(7Z,10Z)) [chloroplastMembrane] + 69.1585 prot_G01463 [chloroplast] → 2 H2O, water [chloroplast] + 2 Oxidized ferredoxin [chloroplast] + [GL0501] MGDG(16:0/16:3(7Z,10Z,13Z)) [chloroplastMembrane]. sn-2 acyl-lipid omega-3 desaturase, chloroplastic (EC 1.14.19.35), encoded by ATBla_1_5G14400.
- O2, oxygen [chloroplast] + 2 H+, proton [chloroplast] + 2 Reduced ferredoxin [chloroplast] + [GL0501] MGDG(18:1(9Z)/16:0), prokaryotic [chloroplastMembrane] + 58.6405 prot_G00689 [chloroplast] → 2 H2O, water [chloroplast] + 2 Oxidized ferredoxin [chloroplast] + [GL0501] MGDG(18:1(9Z)/16:1(7Z)), prokaryotic [chloroplastMembrane]. palmitoyl-(glycerolipid) 7-desaturase (EC 1.14.19.42), encoded by ATBla_1_3G25000.
- O2, oxygen [chloroplast] + 2 H+, proton [chloroplast] + 2 Reduced ferredoxin [chloroplast] + [GL0501] MGDG(18:1(9Z)/16:1(7Z)), prokaryotic [chloroplastMembrane] + 91.6688 prot_G01143 [chloroplast] → 2 H2O, water [chloroplast] + 2 Oxidized ferredoxin [chloroplast] + [GL0501] MGDG(18:2(9Z,12Z)/16:1(7Z)), prokaryotic [chloroplastMembrane]. omega-6 fatty acid desaturase, chloroplastic (EC 1.14.19.23), encoded by ATBla_1_4G37880.
- O2, oxygen [chloroplast] + 2 H+, proton [chloroplast] + 2 Reduced ferredoxin [chloroplast] + [GL0501] MGDG(18:2(9Z,12Z)/16:1(7Z)), prokaryotic [chloroplastMembrane] + 91.6688 prot_G01143 [chloroplast] → 2 H2O, water [chloroplast] + 2 Oxidized ferredoxin [chloroplast] + [GL0501] MGDG(18:2(9Z,12Z)/16:2(7Z,10Z)), prokaryotic [chloroplastMembrane]. omega-6 fatty acid desaturase, chloroplastic (EC 1.14.19.23), encoded by ATBla_1_4G37880.
- O2, oxygen [chloroplast] + 2 H+, proton [chloroplast] + 2 Reduced ferredoxin [chloroplast] + [GL0501] MGDG(18:2(9Z,12Z)/16:2(7Z,10Z)), prokaryotic [chloroplastMembrane] + 70.4346 prot_G00866 [chloroplast] → 2 H2O, water [chloroplast] + 2 Oxidized ferredoxin [chloroplast] + [GL0501] MGDG(18:2(9Z,12Z)/16:3(7Z,10Z,13Z)), prokaryotic [chloroplastMembrane]. sn-2 acyl-lipid omega-3 desaturase, chloroplastic (EC 1.14.19.35), encoded by ATBla_1_3G19980.
- O2, oxygen [chloroplast] + 2 H+, proton [chloroplast] + 2 Reduced ferredoxin [chloroplast] + [GL0501] MGDG(18:2(9Z,12Z)/16:3(7Z,10Z,13Z)), prokaryotic [chloroplastMembrane] + 70.4346 prot_G00866 [chloroplast] → 2 H2O, water [chloroplast] + 2 Oxidized ferredoxin [chloroplast] + [GL0501] MGDG(18:3(9Z,12Z,15Z)/16:3(7Z,10Z,13Z)), prokaryotic [chloroplastMembrane]. sn-2 acyl-lipid omega-3 desaturase, chloroplastic (EC 1.14.19.35), encoded by ATBla_1_3G19980.
- O2, oxygen [chloroplast] + 2 H+, proton [chloroplast] + 2 Reduced ferredoxin [chloroplast] + [GL0501] MGDG(18:2(9Z,12Z)/16:3(7Z,10Z,13Z)), prokaryotic [chloroplastMembrane] + 69.1585 prot_G01463 [chloroplast] → 2 H2O, water [chloroplast] + 2 Oxidized ferredoxin [chloroplast] + [GL0501] MGDG(18:3(9Z,12Z,15Z)/16:3(7Z,10Z,13Z)), prokaryotic [chloroplastMembrane]. sn-2 acyl-lipid omega-3 desaturase, chloroplastic (EC 1.14.19.35), encoded by ATBla_1_5G14400.
- O2, oxygen [chloroplast] + 2 H+, proton [chloroplast] + 2 Reduced ferredoxin [chloroplast] + [GL0501] MGDG(18:2(9Z,12Z)/16:2(7Z,10Z)), prokaryotic [chloroplastMembrane] + 69.1585 prot_G01463 [chloroplast] → 2 H2O, water [chloroplast] + 2 Oxidized ferredoxin [chloroplast] + [GL0501] MGDG(18:2(9Z,12Z)/16:3(7Z,10Z,13Z)), prokaryotic [chloroplastMembrane]. sn-2 acyl-lipid omega-3 desaturase, chloroplastic (EC 1.14.19.35), encoded by ATBla_1_5G14400.
- O2, oxygen [chloroplast] + 2 H+, proton [chloroplast] + 2 Reduced ferredoxin [chloroplast] + [GL0501] MGDG(18:2(9Z,12Z)/16:2(7Z,10Z)), prokaryotic [chloroplastMembrane] + 70.4346 prot_G00866 [chloroplast] → 2 H2O, water [chloroplast] + 2 Oxidized ferredoxin [chloroplast] + [GL0501] MGDG(18:3(9Z,12Z,15Z)/16:2(7Z,10Z)), prokaryotic [chloroplastMembrane]. sn-2 acyl-lipid omega-3 desaturase, chloroplastic (EC 1.14.19.35), encoded by ATBla_1_3G19980.
- O2, oxygen [chloroplast] + 2 H+, proton [chloroplast] + 2 Reduced ferredoxin [chloroplast] + [GL0501] MGDG(18:3(9Z,12Z,15Z)/16:2(7Z,10Z)), prokaryotic [chloroplastMembrane] + 70.4346 prot_G00866 [chloroplast] → 2 H2O, water [chloroplast] + 2 Oxidized ferredoxin [chloroplast] + [GL0501] MGDG(18:3(9Z,12Z,15Z)/16:3(7Z,10Z,13Z)), prokaryotic [chloroplastMembrane]. sn-2 acyl-lipid omega-3 desaturase, chloroplastic (EC 1.14.19.35), encoded by ATBla_1_3G19980.
- O2, oxygen [chloroplast] + 2 H+, proton [chloroplast] + 2 Reduced ferredoxin [chloroplast] + [GL0501] MGDG(18:3(9Z,12Z,15Z)/16:2(7Z,10Z)), prokaryotic [chloroplastMembrane] + 69.1585 prot_G01463 [chloroplast] → 2 H2O, water [chloroplast] + 2 Oxidized ferredoxin [chloroplast] + [GL0501] MGDG(18:3(9Z,12Z,15Z)/16:3(7Z,10Z,13Z)), prokaryotic [chloroplastMembrane]. sn-2 acyl-lipid omega-3 desaturase, chloroplastic (EC 1.14.19.35), encoded by ATBla_1_5G14400.
- O2, oxygen [chloroplast] + 2 H+, proton [chloroplast] + 2 Reduced ferredoxin [chloroplast] + [GL0501] MGDG(18:2(9Z,12Z)/16:2(7Z,10Z)), prokaryotic [chloroplastMembrane] + 69.1585 prot_G01463 [chloroplast] → 2 H2O, water [chloroplast] + 2 Oxidized ferredoxin [chloroplast] + [GL0501] MGDG(18:3(9Z,12Z,15Z)/16:2(7Z,10Z)), prokaryotic [chloroplastMembrane]. sn-2 acyl-lipid omega-3 desaturase, chloroplastic (EC 1.14.19.35), encoded by ATBla_1_5G14400.
- O2, oxygen [chloroplast] + 2 H+, proton [chloroplast] + 2 Reduced ferredoxin [chloroplast] + [GL0501] MGDG(18:1(9Z)/16:1(7Z)), prokaryotic [chloroplastMembrane] + 91.6688 prot_G01143 [chloroplast] → 2 H2O, water [chloroplast] + 2 Oxidized ferredoxin [chloroplast] + [GL0501] MGDG(18:1(9Z)/16:2(7Z,10Z)), prokaryotic [chloroplastMembrane]. omega-6 fatty acid desaturase, chloroplastic (EC 1.14.19.23), encoded by ATBla_1_4G37880.
- O2, oxygen [chloroplast] + 2 H+, proton [chloroplast] + 2 Reduced ferredoxin [chloroplast] + [GL0501] MGDG(18:1(9Z)/16:2(7Z,10Z)), prokaryotic [chloroplastMembrane] + 91.6688 prot_G01143 [chloroplast] → 2 H2O, water [chloroplast] + 2 Oxidized ferredoxin [chloroplast] + [GL0501] MGDG(18:2(9Z,12Z)/16:2(7Z,10Z)), prokaryotic [chloroplastMembrane]. omega-6 fatty acid desaturase, chloroplastic (EC 1.14.19.23), encoded by ATBla_1_4G37880.
- O2, oxygen [chloroplast] + 2 H+, proton [chloroplast] + 2 Reduced ferredoxin [chloroplast] + [GL0501] DGDG(18:1(9Z)/16:0), prokaryotic [chloroplastMembrane] + 91.6688 prot_G01143 [chloroplast] → 2 H2O, water [chloroplast] + 2 Oxidized ferredoxin [chloroplast] + [GL0501] DGDG(18:2(9Z,12Z)/16:0), prokaryotic [chloroplastMembrane]. omega-6 fatty acid desaturase, chloroplastic (EC 1.14.19.23), encoded by ATBla_1_4G37880.
- O2, oxygen [chloroplast] + 2 H+, proton [chloroplast] + 2 Reduced ferredoxin [chloroplast] + [GL0501] DGDG(18:2(9Z,12Z)/16:0), prokaryotic [chloroplastMembrane] + 70.4346 prot_G00866 [chloroplast] → 2 H2O, water [chloroplast] + 2 Oxidized ferredoxin [chloroplast] + [GL0501] DGDG(18:3(9Z,12Z,15Z)/16:0), prokaryotic [chloroplastMembrane]. sn-2 acyl-lipid omega-3 desaturase, chloroplastic (EC 1.14.19.35), encoded by ATBla_1_3G19980.
- O2, oxygen [chloroplast] + 2 H+, proton [chloroplast] + 2 Reduced ferredoxin [chloroplast] + [GL0501] DGDG(18:2(9Z,12Z)/16:0), prokaryotic [chloroplastMembrane] + 69.1585 prot_G01463 [chloroplast] → 2 H2O, water [chloroplast] + 2 Oxidized ferredoxin [chloroplast] + [GL0501] DGDG(18:3(9Z,12Z,15Z)/16:0), prokaryotic [chloroplastMembrane]. sn-2 acyl-lipid omega-3 desaturase, chloroplastic (EC 1.14.19.35), encoded by ATBla_1_5G14400.
- O2, oxygen [chloroplast] + 2 H+, proton [chloroplast] + 2 Reduced ferredoxin [chloroplast] + [GL0501] DGDG(18:1(9Z)/16:2(7Z,10Z)), prokaryotic [chloroplastMembrane] + 91.6688 prot_G01143 [chloroplast] → 2 H2O, water [chloroplast] + 2 Oxidized ferredoxin [chloroplast] + [GL0501] DGDG(18:2(9Z,12Z)/16:2(7Z,10Z)), prokaryotic [chloroplastMembrane]. omega-6 fatty acid desaturase, chloroplastic (EC 1.14.19.23), encoded by ATBla_1_4G37880.
- O2, oxygen [chloroplast] + 2 H+, proton [chloroplast] + 2 Reduced ferredoxin [chloroplast] + [GL0501] DGDG(18:2(9Z,12Z)/16:2(7Z,10Z)), prokaryotic [chloroplastMembrane] + 70.4346 prot_G00866 [chloroplast] → 2 H2O, water [chloroplast] + 2 Oxidized ferredoxin [chloroplast] + [GL0501] DGDG(18:3(9Z,12Z,15Z)/16:2(7Z,10Z)), prokaryotic [chloroplastMembrane]. sn-2 acyl-lipid omega-3 desaturase, chloroplastic (EC 1.14.19.35), encoded by ATBla_1_3G19980.
- O2, oxygen [chloroplast] + 2 H+, proton [chloroplast] + 2 Reduced ferredoxin [chloroplast] + [GL0501] DGDG(18:2(9Z,12Z)/16:2(7Z,10Z)), prokaryotic [chloroplastMembrane] + 69.1585 prot_G01463 [chloroplast] → 2 H2O, water [chloroplast] + 2 Oxidized ferredoxin [chloroplast] + [GL0501] DGDG(18:3(9Z,12Z,15Z)/16:2(7Z,10Z)), prokaryotic [chloroplastMembrane]. sn-2 acyl-lipid omega-3 desaturase, chloroplastic (EC 1.14.19.35), encoded by ATBla_1_5G14400.
- O2, oxygen [chloroplast] + 2 H+, proton [chloroplast] + 2 Reduced ferredoxin [chloroplast] + [GL0501] DGDG(16:1(7Z)/16:1(7Z)) [chloroplastMembrane] + 91.6688 prot_G01143 [chloroplast] → 2 H2O, water [chloroplast] + 2 Oxidized ferredoxin [chloroplast] + [GL0501] DGDG(16:1(7Z)_16:2(7Z,10Z)) [chloroplastMembrane]. omega-6 fatty acid desaturase, chloroplastic (EC 1.14.19.23), encoded by ATBla_1_4G37880.
- O2, oxygen [chloroplast] + 2 H+, proton [chloroplast] + 2 Reduced ferredoxin [chloroplast] + [GL0501] DGDG(16:1(7Z)_16:2(7Z,10Z)) [chloroplastMembrane] + 91.6688 prot_G01143 [chloroplast] → 2 H2O, water [chloroplast] + 2 Oxidized ferredoxin [chloroplast] + [GL0501] DGDG(16:2(7Z,10Z)/16:2(7Z,10Z)) [chloroplastMembrane]. omega-6 fatty acid desaturase, chloroplastic (EC 1.14.19.23), encoded by ATBla_1_4G37880.
- O2, oxygen [chloroplast] + 2 H+, proton [chloroplast] + 2 Reduced ferredoxin [chloroplast] + [GL0501] DGDG(16:2(7Z,10Z)/16:2(7Z,10Z)) [chloroplastMembrane] + 70.4346 prot_G00866 [chloroplast] → 2 H2O, water [chloroplast] + 2 Oxidized ferredoxin [chloroplast] + [GL0501] DGDG(16:2(7Z,10Z)/16:3(7Z,10Z,13Z)) [chloroplastMembrane]. sn-2 acyl-lipid omega-3 desaturase, chloroplastic (EC 1.14.19.35), encoded by ATBla_1_3G19980.
- O2, oxygen [chloroplast] + 2 H+, proton [chloroplast] + 2 Reduced ferredoxin [chloroplast] + [GL0501] DGDG(16:2(7Z,10Z)/16:2(7Z,10Z)) [chloroplastMembrane] + 69.1585 prot_G01463 [chloroplast] → 2 H2O, water [chloroplast] + 2 Oxidized ferredoxin [chloroplast] + [GL0501] DGDG(16:2(7Z,10Z)/16:3(7Z,10Z,13Z)) [chloroplastMembrane]. sn-2 acyl-lipid omega-3 desaturase, chloroplastic (EC 1.14.19.35), encoded by ATBla_1_5G14400.
- O2, oxygen [chloroplast] + 2 H+, proton [chloroplast] + 2 Reduced ferredoxin [chloroplast] + [GL0501] DGDG(18:2(9Z,12Z)/16:3(7Z,10Z,13Z)), prokaryotic [chloroplastMembrane] + 70.4346 prot_G00866 [chloroplast] → 2 H2O, water [chloroplast] + 2 Oxidized ferredoxin [chloroplast] + [GL0501] DGDG(18:3(9Z,12Z,15Z)/16:3(7Z,10Z,13Z)), prokaryotic [chloroplastMembrane]. sn-2 acyl-lipid omega-3 desaturase, chloroplastic (EC 1.14.19.35), encoded by ATBla_1_3G19980.
- O2, oxygen [chloroplast] + 2 H+, proton [chloroplast] + 2 Reduced ferredoxin [chloroplast] + [GL0501] DGDG(18:2(9Z,12Z)/16:3(7Z,10Z,13Z)), prokaryotic [chloroplastMembrane] + 69.1585 prot_G01463 [chloroplast] → 2 H2O, water [chloroplast] + 2 Oxidized ferredoxin [chloroplast] + [GL0501] DGDG(18:3(9Z,12Z,15Z)/16:3(7Z,10Z,13Z)), prokaryotic [chloroplastMembrane]. sn-2 acyl-lipid omega-3 desaturase, chloroplastic (EC 1.14.19.35), encoded by ATBla_1_5G14400.
- UDP-alpha-D-galactose [chloroplast] + [GL0201] DG(18:1(9Z)/16:0), prokaryotic [chloroplastMembrane] + 0.44804 prot_standard [chloroplast] → Uridine diphosphate [chloroplast] + H+, proton [chloroplast] + [GL0501] MGDG(18:1(9Z)/16:0), prokaryotic [chloroplastMembrane]. monogalactosyldiacylglycerol synthase (EC 2.4.1.46), no gene assigned.